One subsystem of P3_H5 (Mvgnu/glyclact), a genome-scale metabolic model of an organism or community that the file does not name: 106 reactions and 96 genes.
The model file names no subsystems; reactions are grouped by the subsystem or pathway that their identifiers have in BiGG, VMH, KEGG or MetaCyc, so a group may be only a fragment of its pathway.

- Arsenate + 2 Reduced glutathione + 2 H+ -> Arsenite + Oxidized glutathione + H2O in the cytosol. Arsenate reductase (EC 1.20.4.1), encoded by GLKHGKOO_01832 or GLKHGKOO_03507.
- Calcium [cytosol] + H+ [periplasm] -> Calcium [periplasm] + H+ [cytosol]. Calcium (Ca+2) transport out via proton antiport (periplasm), encoded by GLKHGKOO_03372.
- Calcium [cytosol] + Sodium [periplasm] <-> Calcium [periplasm] + Sodium [cytosol]. Calcium / sodium antiporter (1:1), encoded by GLKHGKOO_00085.
- 4 Cu+ + 4 H+ + O2 -> 4 Copper + 2 H2O in the periplasm. Cuprous Oxidase (Cu+1) (EC 1.16.3), encoded by GLKHGKOO_02507.
- Copper [periplasm] -> Copper [cytosol]. Copper transport in via permease (no H+), encoded by GLKHGKOO_00256.
- ATP [cytosol] + Copper [cytosol] + H2O [cytosol] -> ADP [cytosol] + Copper [periplasm] + H+ [cytosol] + Phosphate [cytosol]. Copper (Cu+2) ABC transporter (periplasm) (EC 3.6.3.4), encoded by GLKHGKOO_03110.
- Hydrogen cyanide + Thiosulfate -> H+ + Sulfite + Thiocyanate in the periplasm. Cyanide sulfurtransferase (periplasmic) (EC 2.8.1.1), encoded by GLKHGKOO_00699.
- 2-3-dihydroxybenzoylserine trimer-Fe-III [extracellular space] + H+ [periplasm] -> 2-3-dihydroxybenzoylserine trimer-Fe-III [periplasm] + H+ [cytosol]. 23dhbsz3  Fe III import, encoded by (GLKHGKOO_00290 and GLKHGKOO_00291 and GLKHGKOO_03410) or (GLKHGKOO_00290 and GLKHGKOO_00291 and GLKHGKOO_01278 and GLKHGKOO_03410) or (GLKHGKOO_00290 and GLKHGKOO_00291 and GLKHGKOO_02344 and GLKHGKOO_03410).
- ATP [cytosol] + 2-3-dihydroxybenzoylserine trimer-Fe-III [periplasm] + H2O [cytosol] -> ADP [cytosol] + 2-3-dihydroxybenzoylserine trimer-Fe-III [cytosol] + H+ [cytosol] + Phosphate [cytosol]. 23dhbsz3 Fe III transport via ABC system periplasm, encoded by GLKHGKOO_02348 and GLKHGKOO_02349 and GLKHGKOO_02350 and GLKHGKOO_02352.
- 2 2-3-dihydroxybenzoylserine trimer-Fe-III + NADPH -> 2 2-3-dihydroxybenzoylserine trimer + 2 Fe2+ + 3 H+ + NADP+ in the cytosol. Fe(III)-(2,3-dihydroxybenzoylserine)3 reductase via NADPH, encoded by GLKHGKOO_00201.
- 2-3-dihydroxybenzoylserine trimer + H2O -> 2-3-dihydroxybenzoylserine dimer + 2,3-dihydroxybenzoylserine + H+ in the cytosol. 23DHBS polymer hydrolase, encoded by GLKHGKOO_02325 or GLKHGKOO_02345.
- 2-3-dihydroxybenzoylserine dimer + H2O -> 2 2,3-dihydroxybenzoylserine + H+ in the cytosol. 23DHBS polymer hydrolase, encoded by GLKHGKOO_02325 or GLKHGKOO_02345.
- Fe2+ [cytosol] + H+ [periplasm] -> Fe2+ [periplasm] + H+ [cytosol]. Iron (Fe+2) transport out via proton antiport (periplasm), encoded by GLKHGKOO_03602.
- ATP [cytosol] + Fe2+ [periplasm] + H2O [cytosol] -> ADP [cytosol] + Fe2+ [cytosol] + H+ [cytosol] + Phosphate [cytosol]. Iron (II) transport via ABC system (periplasm), encoded by GLKHGKOO_03163 or GLKHGKOO_03485.
- Fe2+ [periplasm] + H+ [periplasm] -> Fe2+ [cytosol] + H+ [cytosol]. Iron (II) transport in via proton symport (periplasm), encoded by GLKHGKOO_01130.
- Fe2+ [periplasm] -> Fe2+ [cytosol]. Iron (+2) transport in via permease (no H+), encoded by GLKHGKOO_00256.
- 4 Fe2+ + 4 H+ + O2 -> 4 Iron (Fe3+) + 2 H2O in the periplasm. Ferroxidase (EC 1.16.3.1), encoded by GLKHGKOO_02507 or GLKHGKOO_04197.
- ATP [cytosol] + Iron (Fe3+) [periplasm] + H2O [cytosol] -> ADP [cytosol] + Iron (Fe3+) [cytosol] + H+ [cytosol] + Phosphate [cytosol]. Iron (III) transport via ABC system (periplasm to cytoplasm) (EC 3.6.3.30), encoded by GLKHGKOO_01900 or (GLKHGKOO_01898 and GLKHGKOO_01900).
- FADH2 + 2 2-3-dihydroxybenzoylserine trimer-Fe-III -> 2 2-3-dihydroxybenzoylserine trimer + FAD + 2 Fe2+ + 4 H+ in the cytosol. Fe3dhbzs3 Fe III reduction and offloading, encoded by GLKHGKOO_02325 or GLKHGKOO_02345.
- 2 2-3-dihydroxybenzoylserine trimer-Fe-III + Reduced FMN -> 2 2-3-dihydroxybenzoylserine trimer + 2 Fe2+ + FMN C17H19N4O9P + 4 H+ in the cytosol. Fe3dhbzs3 Fe III reduction and offloading, encoded by GLKHGKOO_02325 or GLKHGKOO_02345.
- 2 2-3-dihydroxybenzoylserine trimer-Fe-III + Reduced riboflavin -> 2 2-3-dihydroxybenzoylserine trimer + 2 Fe2+ + 4 H+ + Riboflavin C17H20N4O6 in the cytosol. Fe3dhbzs3 Fe III reduction and offloading, encoded by GLKHGKOO_02325 or GLKHGKOO_02345.
- Reduced FMN + Isethionic acid + O2 -> FMN C17H19N4O9P + Glycolaldehyde + H2O + H+ + Sulfite in the cytosol. FMNH2-dependent monooxygenase (EC 1.14.14.5), encoded by GLKHGKOO_00912 or GLKHGKOO_01911.
- Reduced FMN + Methanesulfonate + O2 -> Formaldehyde + FMN C17H19N4O9P + H2O + H+ + Sulfite in the cytosol. FMNH2-dependent monooxygenase (methanesulfonate) (EC 1.14.14.34, 1.14.14.5), encoded by GLKHGKOO_00912.
- Ethanesulfonate + Reduced FMN + O2 -> Acetaldehyde + FMN C17H19N4O9P + H2O + H+ + Sulfite in the cytosol. FMNH2-dependent monooxygenase (ethanesulfonate), encoded by GLKHGKOO_00912.
- Butanesulfonate + Reduced FMN + O2 -> Butanal + FMN C17H19N4O9P + H2O + H+ + Sulfite in the cytosol. FMNH2-dependent monooxygenase (butanesulfonate) (EC 1.14.14.5), encoded by GLKHGKOO_00912.
- Reduced FMN + O2 + Sulfoacetate -> FMN C17H19N4O9P + Glyoxylate + H2O + H+ + Sulfite in the cytosol. FMNH2-dependent monooxygenase (sulfoacetate), encoded by GLKHGKOO_00912.
- 2 Fe(III)dicitrate + NADPH -> 4 Citrate + 2 Fe2+ + H+ + NADP+ in the cytosol. Ferric-dicitrate reductase via nadph, encoded by GLKHGKOO_00201.
- ATP [cytosol] + Fe(III)dicitrate [periplasm] + H2O [cytosol] -> ADP [cytosol] + 2 Citrate [cytosol] + Iron (Fe3+) [cytosol] + H+ [cytosol] + Phosphate [cytosol]. Iron transport from ferric-dicitrate via ABC system (periplasm), encoded by GLKHGKOO_00649 or GLKHGKOO_01858.
- ATP [cytosol] + Ferric 2,3-dihydroxybenzoylserine [periplasm] + H2O [cytosol] -> ADP [cytosol] + Ferric 2,3-dihydroxybenzoylserine [cytosol] + H+ [cytosol] + Phosphate [cytosol]. Ferric 2,3-dihydroxybenzoylserine transport via ABC system (periplasm), encoded by GLKHGKOO_02348 and GLKHGKOO_02349 and GLKHGKOO_02350 and GLKHGKOO_02352.
- Ferric 2,3-dihydroxybenzoylserine -> 2,3-dihydroxybenzoylserine + Iron (Fe3+) in the cytosol. Release of Fe(III) from ferric 2,3-dihydroxybenzoylserine, no gene assigned.
- ATP [cytosol] + Fe-enterobactin [periplasm] + H2O [cytosol] -> ADP [cytosol] + Fe-enterobactin [cytosol] + H+ [cytosol] + Phosphate [cytosol]. Fe-enterobactin transport via ABC system (periplasm) (EC 3.6.3.34), encoded by GLKHGKOO_02348 and GLKHGKOO_02349 and GLKHGKOO_02350 and GLKHGKOO_02352.
- Fe-enterobactin + 3 H2O -> 3 2,3-dihydroxybenzoylserine + Iron (Fe3+) + 2 H+ in the cytosol. Enterochelin Esterase (Fe containing), encoded by GLKHGKOO_02345.
- Fe-enterobactin + H2O + H+ -> 2-3-dihydroxybenzoylserine trimer-Fe-III in the cytosol. Enterochelin Esterase (Fe containing), encoded by GLKHGKOO_02345.
- FADH2 + 2 Fe-enterobactin -> 2 Enterochelin + FAD + 2 Fe2+ + 2 H+ in the cytosol. Fe-enterobactin reduction (Fe(III)-unloading), encoded by GLKHGKOO_02345.
- Enterochelin + 3 H2O -> 3 2,3-dihydroxybenzoylserine + 2 H+ in the cytosol. Enterochelin Esterase (EC 3.1.1), encoded by GLKHGKOO_02345.
- Enterochelin + H2O -> 2-3-dihydroxybenzoylserine trimer in the cytosol. Enterobactin hydrolase, encoded by GLKHGKOO_02325 or GLKHGKOO_02345.
- 2 Fe-enterobactin + Reduced FMN -> 2 Enterochelin + 2 Fe2+ + FMN C17H19N4O9P + 2 H+ in the cytosol. Fe-enterobactin reduction (Fe(III)-unloading), encoded by GLKHGKOO_02345.
- 2 Fe-enterobactin + Reduced riboflavin -> 2 Enterochelin + 2 Fe2+ + 2 H+ + Riboflavin C17H20N4O6 in the cytosol. Fe-enterobactin reduction (Fe(III)-unloading), encoded by GLKHGKOO_02345.
- 2 Fe-enterobactin + NADPH -> 2 Enterochelin + 2 Fe2+ + H+ + NADP+ in the cytosol. Fe-enterobactin reduction via nadph, encoded by GLKHGKOO_00201.
- Enterochelin [periplasm] + H+ [periplasm] -> Enterochelin [extracellular space] + H+ [cytosol]. Enterochelin transport (secretion periplasm), encoded by GLKHGKOO_00260.
- ATP [cytosol] + Generic ferrioxamine-Fe-III [periplasm] + H2O [cytosol] -> ADP [cytosol] + Generic ferrioxamine-Fe-III [cytosol] + H+ [cytosol] + Phosphate [cytosol]. Ferroxamine transport via ABC system (periplasm), encoded by GLKHGKOO_01858 or (GLKHGKOO_02485 and GLKHGKOO_02486 and GLKHGKOO_02487).
- FADH2 + 2 Generic ferrioxamine-Fe-III -> FAD + 2 Fe2+ + 2 Ferroxamine minus Fe(3) + 2 H+ in the cytosol. Ferroxamine reductase, encoded by GLKHGKOO_02662 or GLKHGKOO_03918.
- Ferroxamine minus Fe(3) [cytosol] + H+ [periplasm] -> Ferroxamine minus Fe(3) [periplasm] + H+ [cytosol]. Ferroxamine (minus Fe3) secretion (to periplasm), no gene assigned.
- Ferroxamine minus Fe(3) [periplasm] + H+ [periplasm] -> Ferroxamine minus Fe(3) [extracellular space] + H+ [cytosol]. Ferroxamine (minus Fe3) secretion (to extracellular), no gene assigned.
- 2 Generic ferrioxamine-Fe-III + Reduced FMN -> 2 Fe2+ + 2 Ferroxamine minus Fe(3) + FMN C17H19N4O9P + 2 H+ in the cytosol. Ferroxamine reductase, encoded by GLKHGKOO_02662 or GLKHGKOO_03918.
- 2 Generic ferrioxamine-Fe-III + Reduced riboflavin -> 2 Fe2+ + 2 Ferroxamine minus Fe(3) + 2 H+ + Riboflavin C17H20N4O6 in the cytosol. Ferroxamine reductase, encoded by GLKHGKOO_02662 or GLKHGKOO_03918.
- ATP [cytosol] + H2O [cytosol] + Mercury charged 2 [cytosol] -> ADP [cytosol] + H+ [cytosol] + Mercury charged 2 [periplasm] + Phosphate [cytosol]. Mercury (Hg+2) ABC transporter (periplasm), encoded by GLKHGKOO_03110.
- H+ [periplasm] + Mercury charged 2 [cytosol] -> H+ [cytosol] + Mercury charged 2 [periplasm]. Mercury (Hg+2) transport out via proton antiport (periplasm), encoded by GLKHGKOO_03602.
- Magnesium [periplasm] -> Magnesium [cytosol]. Magnesium (+2) transport in via diffusion, encoded by GLKHGKOO_01241 or GLKHGKOO_03890.
- ATP [cytosol] + H2O [cytosol] + Magnesium [periplasm] -> ADP [cytosol] + H+ [cytosol] + Magnesium [cytosol] + Phosphate [cytosol]. Magnesium (Mg+2) ABC transporter (ubtake, periplasm) (EC 3.6.3.2), encoded by GLKHGKOO_00881 or GLKHGKOO_02748.
- ATP [cytosol] + H2O [cytosol] + Molybdate [periplasm] -> ADP [cytosol] + H+ [cytosol] + Molybdate [cytosol] + Phosphate [cytosol]. Molybdate transport via ABC system (periplasm) (EC 3.6.3.29), encoded by GLKHGKOO_02096 or (GLKHGKOO_01105 and GLKHGKOO_01106) or (GLKHGKOO_01104 and GLKHGKOO_01105 and GLKHGKOO_01106) or (GLKHGKOO_03535 and GLKHGKOO_03536 and GLKHGKOO_03537 and GLKHGKOO_03538) or (GLKHGKOO_03536 and GLKHGKOO_03537 and GLKHGKOO_03538 and GLKHGKOO_03600).
- Nitrous oxide [periplasm] <-> Nitrous oxide [cytosol]. Nitrious oxide transport (diffusion), spontaneous (no gene).
- 3 H+ [periplasm] + 2 Sodium [cytosol] -> 3 H+ [cytosol] + 2 Sodium [periplasm]. Sodium proton antiporter (H:NA is 1.5) (periplasm), encoded by GLKHGKOO_03291.
- 2 H+ [periplasm] + Sodium [cytosol] -> 2 H+ [cytosol] + Sodium [periplasm]. Sodium proton antiporter (H:NA is 2) (periplasm), encoded by GLKHGKOO_02604.
- H+ [periplasm] + Sodium [cytosol] -> H+ [cytosol] + Sodium [periplasm]. Sodium transport out via proton antiport (cytoplasm to periplasm), encoded by GLKHGKOO_01004 or GLKHGKOO_01256 or GLKHGKOO_03372.
- Ammonium [periplasm] <-> Ammonium [cytosol]. Ammonia reversible transport (periplasm), encoded by GLKHGKOO_02210 (can also be spontaneous).
- Nitric oxide [periplasm] <-> Nitric oxide [cytosol]. NO transport (diffusion), spontaneous (no gene).
- O2 [periplasm] <-> O2 [cytosol]. O2 transport via diffusion (periplasm), spontaneous (no gene).
- H+ [periplasm] + Phosphate [periplasm] -> H+ [cytosol] + Phosphate [cytosol]. Phosphate reversible transport via symport (periplasm), encoded by GLKHGKOO_03072.
- Phosphate [cytosol] -> Phosphate [periplasm]. Phosphate export via facillated diffusion (periplasm), encoded by GLKHGKOO_03834.
- ATP [cytosol] + H2O [cytosol] + Phosphate [periplasm] -> ADP [cytosol] + H+ [cytosol] + 2 Phosphate [cytosol]. Phosphate transport via ABC system (uptake, periplasm) (EC 3.6.3.27), encoded by GLKHGKOO_03002 and GLKHGKOO_03003 and GLKHGKOO_03004 and GLKHGKOO_03005.
- H+ [periplasm] + Salmochelin-S2-Fe-III [extracellular space] -> H+ [cytosol] + Salmochelin-S2-Fe-III [periplasm]. Salmochelin s2 Fe III import, no gene assigned.
- ATP [cytosol] + H2O [cytosol] + Salmochelin-S2-Fe-III [periplasm] -> ADP [cytosol] + H+ [cytosol] + Phosphate [cytosol] + Salmochelin-S2-Fe-III [cytosol]. Salmochelin s2 Fe III transport via ABC system periplasm, encoded by GLKHGKOO_02348 and GLKHGKOO_02349 and GLKHGKOO_02350 and GLKHGKOO_02352.
- FADH2 + 2 Salmochelin-S2-Fe-III -> FAD + 2 Fe2+ + 4 H+ + 2 Salmochelin-S2 in the cytosol. Salmochelin s2 Fe III reduction and offloading, encoded by GLKHGKOO_02325.
- H2O + Salmochelin-S2 -> Salmochelin-S1 + Salmochelin-SX in the cytosol. Salmochelin s2 hydrolase, encoded by GLKHGKOO_02325.
- H2O + Salmochelin-S1 -> 2,3-dihydroxybenzoylserine + Salmochelin-SX + H+ in the cytosol. Salmochelin s1 hydrolase, encoded by GLKHGKOO_02325.
- Reduced FMN + 2 Salmochelin-S2-Fe-III -> 2 Fe2+ + FMN C17H19N4O9P + 4 H+ + 2 Salmochelin-S2 in the cytosol. Salmochelin s2 Fe III reduction and offloading, encoded by GLKHGKOO_02325.
- Reduced riboflavin + 2 Salmochelin-S2-Fe-III -> 2 Fe2+ + 4 H+ + Riboflavin C17H20N4O6 + 2 Salmochelin-S2 in the cytosol. Salmochelin s2 Fe III reduction and offloading, encoded by GLKHGKOO_02325.
- ATP [cytosol] + H2O [cytosol] + Salmochelin-S4-Fe-III [periplasm] -> ADP [cytosol] + H+ [cytosol] + Phosphate [cytosol] + Salmochelin-S4-Fe-III [cytosol]. Salmochelin S4 Fe III transport via ABC system periplasm, encoded by GLKHGKOO_02348 and GLKHGKOO_02349 and GLKHGKOO_02350 and GLKHGKOO_02352.
- FADH2 + 2 Salmochelin-S4-Fe-III -> FAD + 2 Fe2+ + 4 H+ + 2 Salmochelin-S4 in the cytosol. Salmochelin S4 Fe III reduction Fe III unloading, encoded by GLKHGKOO_02325.
- Reduced FMN + 2 Salmochelin-S4-Fe-III -> 2 Fe2+ + FMN C17H19N4O9P + 4 H+ + 2 Salmochelin-S4 in the cytosol. Salmochelin S4 Fe III reduction Fe III unloading, encoded by GLKHGKOO_02325.
- Reduced riboflavin + 2 Salmochelin-S4-Fe-III -> 2 Fe2+ + 4 H+ + Riboflavin C17H20N4O6 + 2 Salmochelin-S4 in the cytosol. Salmochelin S4 Fe III reduction Fe III unloading, encoded by GLKHGKOO_02325.
- H+ [periplasm] + Salmochelin-S4 [periplasm] -> H+ [cytosol] + Salmochelin-S4 [extracellular space]. Salmochelin S4 transport secretion periplasm, no gene assigned.
- Selenite [extracellular space] <-> Selenite [cytosol]. Selenite transport via diffusion, cytosol, no gene assigned.
- ATP [cytosol] + H2O [cytosol] + Selenate [periplasm] -> ADP [cytosol] + H+ [cytosol] + Phosphate [cytosol] + Selenate [cytosol]. Selenatenate transport via ABC system (periplasm), encoded by GLKHGKOO_02096 or GLKHGKOO_02824 or (GLKHGKOO_03535 and GLKHGKOO_03536 and GLKHGKOO_03537 and GLKHGKOO_03538) or (GLKHGKOO_03536 and GLKHGKOO_03537 and GLKHGKOO_03538 and GLKHGKOO_03600).
- Menaquinol 8 + Selenate -> H2O + Menaquinone 8 + Selenite in the cytosol. Selenate reductase, encoded by GLKHGKOO_00948 or GLKHGKOO_01685 or (GLKHGKOO_00948 and GLKHGKOO_01685).
- 2 H+ [periplasm] + Selenate [periplasm] -> 2 H+ [cytosol] + Selenate [cytosol]. Selenate transport via proton symport (periplasm), encoded by GLKHGKOO_03535 and GLKHGKOO_03536 and GLKHGKOO_03537 and GLKHGKOO_03538.
- ATP [cytosol] + H2O [cytosol] + Selenite [periplasm] -> ADP [cytosol] + H+ [cytosol] + Phosphate [cytosol] + Selenite [cytosol]. Selenite ABC transporter (periplasm), encoded by (GLKHGKOO_03535 and GLKHGKOO_03536 and GLKHGKOO_03537 and GLKHGKOO_03538) or (GLKHGKOO_03536 and GLKHGKOO_03537 and GLKHGKOO_03538 and GLKHGKOO_03600).
- H+ [periplasm] + Selenite [periplasm] -> H+ [cytosol] + Selenite [cytosol]. Selenite transport via proton symport (periplasm), encoded by GLKHGKOO_03535 and GLKHGKOO_03536 and GLKHGKOO_03537 and GLKHGKOO_03538.
- H+ [periplasm] + Sulfate [periplasm] -> H+ [cytosol] + Sulfate [cytosol]. Sulfate transport in via proton symport (periplasm to cytoplasm), encoded by GLKHGKOO_03362 or GLKHGKOO_03545.
- ATP [cytosol] + H2O [cytosol] + Sulfate [periplasm] -> ADP [cytosol] + H+ [cytosol] + Phosphate [cytosol] + Sulfate [cytosol]. Sulfate transport via ABC system (periplasm) (EC 3.6.3.25), encoded by GLKHGKOO_02096 or (GLKHGKOO_01105 and GLKHGKOO_01106) or (GLKHGKOO_01104 and GLKHGKOO_01105 and GLKHGKOO_01106) or (GLKHGKOO_03535 and GLKHGKOO_03536 and GLKHGKOO_03537 and GLKHGKOO_03538) or (GLKHGKOO_03536 and GLKHGKOO_03537 and GLKHGKOO_03538 and GLKHGKOO_03600).
- ATP [cytosol] + H2O [cytosol] + Thiosulfate [periplasm] -> ADP [cytosol] + H+ [cytosol] + Phosphate [cytosol] + Thiosulfate [cytosol]. Thiosulfate transport via ABC system (periplasm) (EC 3.6.3.25), encoded by GLKHGKOO_02096 or (GLKHGKOO_03535 and GLKHGKOO_03536 and GLKHGKOO_03537 and GLKHGKOO_03538) or (GLKHGKOO_03536 and GLKHGKOO_03537 and GLKHGKOO_03538 and GLKHGKOO_03600).
- ATP [cytosol] + Cadmium [cytosol] + H2O [cytosol] -> ADP [cytosol] + Cadmium [periplasm] + H+ [cytosol] + Phosphate [cytosol]. Cadmium (Cd+2) ABC transporter (periplasm) (EC 3.6.3.3, 3.6.3.46), encoded by GLKHGKOO_03110.
- Cadmium [periplasm] -> Cadmium [cytosol]. Cadmium (+2) transport in via permease (no H+), encoded by GLKHGKOO_00256.
- Cadmium [cytosol] + H+ [periplasm] -> Cadmium [periplasm] + H+ [cytosol]. Cadmium (Cd+2) transport out via proton antiport (periplasm), encoded by GLKHGKOO_01117 or GLKHGKOO_03602.
- 2 Chloride [cytosol] + H+ [periplasm] -> 2 Chloride [periplasm] + H+ [cytosol]. Chloride transport out via proton antiport (2:1) (periplasm), encoded by GLKHGKOO_02483 or GLKHGKOO_02609.
- Chloride [periplasm] -> Chloride [cytosol]. Chloride ion transport in via diffusion (periplasm), encoded by GLKHGKOO_02609.
- ATP [cytosol] + Co2+ [cytosol] + H2O [cytosol] -> ADP [cytosol] + Co2+ [periplasm] + H+ [cytosol] + Phosphate [cytosol]. Cobalt (Co+2) ABC transporter (periplasm), encoded by GLKHGKOO_03110.
- Co2+ [periplasm] -> Co2+ [cytosol]. Cobalt transport in via permease (no H+), encoded by GLKHGKOO_00256 or GLKHGKOO_03890.
- Co2+ [cytosol] + H+ [periplasm] -> Co2+ [periplasm] + H+ [cytosol]. Cobalt (Co+2) transport out via proton antiport (periplasm), encoded by GLKHGKOO_01117 or GLKHGKOO_03602.
- ATP [cytosol] + H2O [cytosol] + Potassium [periplasm] -> ADP [cytosol] + H+ [cytosol] + Potassium [cytosol] + Phosphate [cytosol]. Potassium ABC transporter (periplasm) (EC 3.6.3.10, 3.6.3.12), encoded by GLKHGKOO_03945 or (GLKHGKOO_03947 and GLKHGKOO_03948) or (GLKHGKOO_03946 and GLKHGKOO_03947 and GLKHGKOO_03948).
- H+ [periplasm] + Potassium [cytosol] -> H+ [cytosol] + Potassium [periplasm]. Potassium transport out via proton antiport (periplasm), encoded by GLKHGKOO_01004 or GLKHGKOO_01256 or GLKHGKOO_02250 or GLKHGKOO_02586 or GLKHGKOO_03216 or GLKHGKOO_03296 or GLKHGKOO_03372.
- H+ [periplasm] + Potassium [periplasm] -> H+ [cytosol] + Potassium [cytosol]. Potassium transport in via proton symport (periplasm), encoded by GLKHGKOO_03025 or GLKHGKOO_04231 or (GLKHGKOO_01988 and GLKHGKOO_04231) or (GLKHGKOO_03923 and GLKHGKOO_04231) or (GLKHGKOO_01988 and GLKHGKOO_03923 and GLKHGKOO_04231).
- H+ [periplasm] + Manganese [cytosol] -> H+ [cytosol] + Manganese [periplasm]. Manganese (Mn+2) transport out via proton antiport (periplasm), encoded by GLKHGKOO_01117 or GLKHGKOO_03602.
- Manganese [periplasm] -> Manganese [cytosol]. Manganese transport in via permease (no H+), encoded by GLKHGKOO_00256.
- ATP [cytosol] + H2O [cytosol] + Manganese [periplasm] -> ADP [cytosol] + H+ [cytosol] + Manganese [cytosol] + Phosphate [cytosol]. Manganese Mn2 transport via ABC system periplasm (EC 3.6.3.35), encoded by GLKHGKOO_02634.
- ATP [cytosol] + H2O [cytosol] + Nickel [cytosol] -> ADP [cytosol] + H+ [cytosol] + Nickel [periplasm] + Phosphate [cytosol]. Nickle (Ni+2) ABC transporter (periplasm) (EC 3.6.3.24), encoded by GLKHGKOO_01858 or GLKHGKOO_03110.
- Nickel [periplasm] -> Nickel [cytosol]. Nickel (+2) transport in via permease (no H+), encoded by GLKHGKOO_00564 or GLKHGKOO_03890.
- H+ [periplasm] + Nickel [cytosol] -> H+ [cytosol] + Nickel [periplasm]. Nickle (Ni+2) transport out via proton antiport (periplasm), encoded by GLKHGKOO_01117 or GLKHGKOO_03602.
- ATP [cytosol] + H2O [cytosol] + Nickel [periplasm] -> ADP [cytosol] + H+ [cytosol] + Nickel [cytosol] + Phosphate [cytosol]. Nickel transport via ABC system (uptake, periplasm) (EC 3.6.3.24), encoded by GLKHGKOO_01625 or GLKHGKOO_02748 or (GLKHGKOO_01858 and GLKHGKOO_01863 and GLKHGKOO_01864) or (GLKHGKOO_01624 and GLKHGKOO_01625 and GLKHGKOO_01626 and GLKHGKOO_01627 and GLKHGKOO_01628).
- H+ [periplasm] + Nitrite [periplasm] -> H+ [cytosol] + Nitrite [cytosol]. Nitrite transport in via proton symport, reversible (periplasm), encoded by GLKHGKOO_03381.
- Nitrite [cytosol] + Nitrate [periplasm] -> Nitrite [periplasm] + Nitrate [cytosol]. Nitrate transport in via nitrite antiport (periplasm), encoded by GLKHGKOO_01890 or GLKHGKOO_03381.
- ATP [cytosol] + H2O [cytosol] + Zinc [cytosol] -> ADP [cytosol] + H+ [cytosol] + Phosphate [cytosol] + Zinc [periplasm]. Zinc (Zn+2) ABC transporter, efflux (periplasm) (EC 3.6.3.5), encoded by GLKHGKOO_03110.
- Zinc [periplasm] -> Zinc [cytosol]. Zinc transport in via permease (no H+), encoded by GLKHGKOO_00256.
- H+ [periplasm] + Zinc [cytosol] -> H+ [cytosol] + Zinc [periplasm]. Zinc (Zn+2) transport out via proton antiport (periplasm), encoded by GLKHGKOO_01117 or GLKHGKOO_03602.
- ATP [cytosol] + H2O [cytosol] + Zinc [periplasm] -> ADP [cytosol] + H+ [cytosol] + Phosphate [cytosol] + Zinc [cytosol]. Zinc (Zn+2) transport via ABC system (periplasm) (EC 3.6.3.5), encoded by GLKHGKOO_02634 or GLKHGKOO_03214 or (GLKHGKOO_01565 and GLKHGKOO_01566) or (GLKHGKOO_01565 and GLKHGKOO_01567) or (GLKHGKOO_01565 and GLKHGKOO_01566 and GLKHGKOO_01567).

Subsystem: Inorganic Ion Transport and Metabolism